Reactions with no subsystem in Enterococcus durans
Subsystem of 53345.74 (emmamglass/PATHGENN), a genome-scale metabolic model of Enterococcus durans. It holds 105 reactions and 108 genes.
Identifiers like cvi:CV_0290 are KEGG genes, often of other species, which seem to stand in for this genome's matching genes.

- Vitamin K + NADH + H+ ⇌ Reduced Vitamin K + NAD in the cytosol. NADH:(quinone-acceptor) oxidoreductase (EC 1.6.5.2), encoded by cvi:CV_0290 or edu:LIU_08225 or dgi:Desgi_2643 or edu:LIU_01945 or asu:Asuc_0951 or edu:LIU_08045.
- Aldoxime ⇌ R-CN + H2O in the cytosol. Acetaldehyde oxime hydro-lyase (EC 4.99.1.5), encoded by noh:G5V57_16060.
- Adenylylselenate + ATP ⇌ 3'-Phosphoadenylylselenate + ADP + H+ in the cytosol. ATP:adenylylsulfate 3'-phosphotransferase (EC 2.7.1.25), encoded by nmv:NITMOv2_0338 or gak:X907_0578 or rpe:RPE_1761 or pmob:HG718_01310 or fer:FNB15_04195 or aot:AcetOri_orf00361.
- 5beta-Cholestane-3alpha,7alpha,26-triol + NAD ⇌ 3alpha,7alpha-Dihydroxy-5beta-cholestan-26-al + NADH + H+ in the cytosol. rxn03282 (EC 1.1.1.1), encoded by lros:LROSL1_0248 or reh:H16_B1699 or esi:Exig_1536.
- 2 Farnesyldiphosphate → Dehydrosqualene + 2 PPi + 2 H+ in the cytosol. Farnesyl-Diphosphate:Farnesyl-Diphosphate Farnesyltransferase (4,4'-Diapophytoene Forming) (EC 2.5.1.96), encoded by edu:LIU_01925.
- Monocarboxylic acid amide + H2O ⇌ Carboxylic acid + NH3 in the cytosol. Monocarboxylic acid amide amidohydrolase (EC 3.5.1.4), encoded by lagg:B0E33_10030 or edu:LIU_08355.
- 2 GTP ⇌ cdiGMP + 2 PPi + 2 H+ in the cytosol. Pled (EC 2.7.7.65), encoded by asoc:CB4_03438 or mmh:Mmah_1021 or cpaf:C6V80_04745 or kst:KSMBR1_1896 or gba:J421_2715 or gtl:EP073_00665.
- NADH + H+ + Oxidized glutathione ⇌ NAD + 2 GSH in the cytosol. glutathione-disulfide reductase (EC 1.8.1.7), encoded by edu:LIU_06715 or edu:LIU_01480.
- cellobiose 6-phoshate + H2O ⇌ beta-D-Glucose + beta-D-Glucose 6-phosphate in the cytosol. 6-Phospho-Beta-D-Glucosyl-(1->4)-D-Glucose 6-Phosphoglucohydrolase (EC 3.2.1.86), encoded by edu:LIU_04590 or edu:LIU_10755 or edu:LIU_10750 or ega:AL523_17220 or sof:NCTC11214_02786 or efm:M7W_1567 or edu:LIU_12405 or edu:LIU_04495.
- Fructoselysine 6-phosphate + H2O ⇌ D-Lysine + beta-D-Glucose 6-phosphate in the cytosol. R08125 (EC 3.5.-.-), encoded by bum:AXG89_20475.
- Purine + Ribose 1-phosphate → Nebularine + Phosphate in the cytosol. Purine-Nucleoside:Phosphate Ribosyltransferase (EC 2.4.2.1), encoded by edu:LIU_01105 or edu:LIU_01100.
- 3 Quinolinate + H+ + 5 PRPP → 13 CO + 6 PPi + 3 Nicotinate ribonucleotide in the cytosol. Nicotinate Nucleotide Pyrophosphate Phosphoribosyltransferase Carboxylating, encoded by edu:LIU_12080.
- ATP + N-Acetyl-beta-D-glucosamine ⇌ 2-acetamido-2-deoxy-1-O-phosphonato-alpha-D-glucopyranose + ADP + H+ in the cytosol. ATP:N-acetyl-D-glucosamine 1-phosphotransferase (EC 2.7.1.162), encoded by mro:MROS_1678 or top:TOPB45_1404 or noh:G5V57_13670.
- 2-Dehydro-D-galactonate + NADP ⇌ 2,5-diketo-D-gluconate + NADPH + H+ in the cytosol. 2-dehydro-L-idonate:NADP+ 5-oxidoreductase (EC 1.1.1.274), encoded by edu:LIU_12465 or edu:LIU_13275 or brj:BKD03_05505.
- 1,2-Diacyl-3-O-(alpha-D-glucopyranosyl)-sn-glycerol + UDP-glucose ⇌ Glcalpha1->2Glcalpha1->3acyl2Gro + UDP in the cytosol. Udp-Glucose:1,2-Diacyl-3-O-(Alpha-D-Glucopyranosyl)-Sn-Glycerol (1->2) Glucosyltransferase (EC 2.4.1.208), encoded by edu:LIU_05715.
- Adenosine 3-5-bisphosphate + H2O → Phosphate + AMP in the cytosol. 3'(2'),5'-BISPHOSPHATE-NUCLEOTIDASE-RXN (EC 3.1.3.7), encoded by dal:Dalk_2742 or csr:Cspa_c13420 or edu:LIU_12125 or ssg:Selsp_1150.
- NAD + 4-(Phosphonooxy)-threonine → NADH + CO2 + 3-Amino-2-oxopropyl phosphate in the cytosol. 4-(phosphonooxy)threonine:NAD oxidoreductase (EC 1.1.1.262), encoded by rhj:HZY79_12550.
- Glycodeoxycholate + H2O ⇌ Deoxycholate + Glycine in the cytosol. Glycodeoxycholate amidohydrolase (EC 3.5.1.24), encoded by edu:LIU_08430.
- 0.05 L-Histidine + 0.5 L-Alanine + 0.25 L-Arginine + 0.5 L-Asparagine + 0.5 L-Aspartate + 0.05 L-Cysteine + 0.25 L-Glutamine + 0.5 L-Glutamate + 0.5 Glycine + 0.5 L-Isoleucine + 0.5 L-Leucine + 0.5 L-Lysine + 0.25 L-Methionine + 0.5 L-Phenylalanine + 0.25 L-Proline + 0.5 L-Serine + 0.5 L-Threonine + 0.05 L-Tryptophan + 0.25 L-Tyrosine + 0.5 L-Valine + H2O + 20 ATP → Protein biosynthesis + 20 ADP + 20 Phosphate in the cytosol. Protein biosynthesis, no gene assigned.
- 0.4 Protein biosynthesis + 0.15 RNA transcription + 0.05 DNA replication + 0.05 Lipid + 0.2 Cell Wall polymer + 0.2 Cofactor Pool + 20 H2O + 20 ATP → Biomass + 20 ADP + 20 Phosphate in the cytosol. Biomass Reaction, no gene assigned.
- Taurodeoxycholate + H2O ⇌ Taurine + Deoxycholate in the cytosol. Taurodeoxycholate amidohydrolase (EC 3.5.1.24), encoded by edu:LIU_08430.
- (2Z,6Z,10Z,14Z,18Z,22Z,26Z,30Z,34E,38E)-3,7,11,15,19,23,27,31,35,39,43-undecamethyltetratetraconta-2,6,10,14,18,22,26,30,34,38,42-undecaen-1-yl phosphate + UDP-glucose ⇌ alpha-D-Glucopyranosyl-diphospho-ditrans,octacis-undecaprenol + UMP in the cytosol. UDP-glucose:ditrans,octacis-undecaprenyl-phosphate glucose phosphotransferase (EC 2.7.8.31), encoded by saci:Sinac_5390.
- H2S2O3 + O-Acetyl-L-serine + trdrd ⇌ Sulfite + trdox + Acetate + H+ + L-Cysteine in the cytosol. O3-Acetyl-L-serine acetate-lyase (adding hydrogen sulfide) (EC 2.5.1.47, 2.5.1.49), encoded by tpi:TREPR_0229 or edu:LIU_13050 or edu:LIU_07590 or mgy:MGMSRv2__0393.
- Malonate + H+ + Acetyl-ACP ⇌ Acetate + Malonyl-acyl-carrierprotein- in the cytosol. acetyl-[acyl-carrier-protein]: malonateS-[acyl-carrier-protein]transferase (EC 2.3.1.187), encoded by edu:LIU_13410.
- Citrate ⇌ Acetate + Oxaloacetate in the cytosol. Citrate Oxaloacetate-Lyase (Forming Acetate From The Pro-S Carboxymethyl Group Of Citrate) (EC 4.1.3.6), encoded by scla:SCLARK_001808.
- 3 H2O + NADP + H2S ⇌ NADPH + 5 H+ + Sulfite in the cytosol. Hydrogen Sulfide Nadp Oxidoreductase, encoded by git:C6V83_07625 or rpc:RPC_0660.
- APS + trdrd ⇌ AMP + H+ + Sulfite + trdox in the cytosol. Amp,Sulfite:Thioredoxin-Disulfide Oxidoreductase(Adenosine-5'-Phosphosulfate-Forming) (EC 1.8.4.10), no gene assigned.
- tRNA with a 3' cytidine + CTP ⇌ tRNA with a 3' CC + PPi + H+ in the cytosol. CTP:tRNA cytidylyltransferase (EC 2.7.7.72), encoded by edu:LIU_06470.
- tRNA with a 3' CC + ATP ⇌ tRNA with a 3' CCA end + PPi + H+ in the cytosol. ATP:tRNA adenylyltransferase (EC 2.7.7.72), encoded by edu:LIU_06470.
- Cyanoglycoside + H2O ⇌ Cyanohydrin + D-Glucose in the cytosol. Cyanoglycoside glucohydrolase (EC 3.2.1.21), encoded by edu:LIU_08025 or now:GBF35_11770 or noa:BKM31_32915.
- D-Glucose + Galactose → LACT + H2O in the cytosol. B-Galactosidase (EC 3.2.1.108, 3.2.1.23), encoded by edu:LIU_09225 or alus:STSP2_02529 or edu:LIU_09230 or lrs:PX52LOC_03356.
- Dihydrolipoamide + NAD ⇌ Lipoamide + NADH + H+ in the cytosol. Dihydrolipoamide Dehydrogenase (EC 1.8.1.4), encoded by tsn:W908_07500 or edu:LIU_07070.
- 3-Methyl-2-oxobutanoate + H+ + Lipoamide → S-(2-Methylpropionyl)-dihydrolipoamide + CO2 in the cytosol. 3-Methyl-2-Oxobutanoate:Lipoamide Oxidoreductase(Decarboxylating And Acceptor-2-Methylpropanoylating) (EC 1.2.4.4), encoded by vbs:EGM51_15505.
- 2-Oxo-3-methylvalerate + H+ + Lipoamide ⇌ S-(2-Methylbutanoyl)-dihydrolipoamide + CO2 in the cytosol. 2-oxoisovalerate dehydrogenase, putative / 3-methyl-2-oxobutanoate dehydrogenase, putative / branched-chain alpha-keto acid dehydrogenase E1 alpha subunit, putative (EC 1.2.4.4), encoded by vbs:EGM51_15505.
- Pyruvate + H+ + Lipoamide → S-Acetyldihydrolipoamide + CO2 in the cytosol. PYRUVATEDECARB-RXN (EC 1.2.4.1), encoded by edu:LIU_07060 or ehr:EHR_12865.
- H2O + 1,3-Bisphospho-D-glycerate → Phosphate + H+ + 3-Phosphoglycerate in the cytosol. Acylphosphatase (EC 3.6.1.7), encoded by ehr:EHR_08955.
- 14 Farnesylfarnesylgeraniol + 37 1-4-Dihydroxy-2-naphthoate ⇌ 27 CO2 + 14 PPi + 135 H+ + 47 2dmmq7 in the cytosol. R05617_c, encoded by emu:EMQU_2846.
- H2O2 + Methanol → Formaldehyde + 2 H2O in the cytosol. Methanol Hydrogen Peroxide Oxidoreductase (EC 1.11.1.21, 1.11.1.6, 1.11.1.7), encoded by rsa:RSal33209_0845.
- H2O + Melibiose ⇌ Galactose + ALPHA-D-GLUCOSE in the cytosol. Melibiose Galactohydrolase (Glc-A), encoded by edu:LIU_09235 or ega:AL523_16740.
- Acyl-[acyl-carrier protein] + NADP ⇌ trans-2,3-Dehydroacyl-[acyl-carrier protein] + NADPH + H+ in the cytosol. 1.3.1.10-RXN (EC 1.3.1.104, 1.3.1.39), encoded by edu:LIU_07465.
- Base Q + tRNA guanine ⇌ tRNA queuine + Guanine in the cytosol. tRNA-guanine:queuine tRNA-ribosyltransferase (EC 2.4.2.29), encoded by edu:LIU_00260 or psf:PSE_3210.
- dTDPglucose ⇌ dTDP-galactose in the cytosol. dTDPglucose 4-epimerase (EC 5.1.3.2), encoded by thin:CRN91_03465 or edu:LIU_09900 or edu:LIU_05520.
- N-Acetylmuramoyl-Ala + H2O ⇌ N-Acetyl-D-muramoate + L-Alanine in the cytosol. N-Acetylmuramoyl-Ala amidohydrolase (EC 3.5.1.28), encoded by ssr:SALIVB_1124 or scp:HMPREF0833_11374 or cdj:BFC22_03470 or stn:STND_1949 or bcx:BCA_2566 or ehr:EHR_09650 or edu:LIU_11365 or stc:str2006 or roc:HF520_02550.
- ATP + D-Fructose ⇌ ADP + H+ + D-fructose-6-phosphate in the cytosol. Fructokinase (EC 2.7.1.1, 2.7.1.4), encoded by ehr:EHR_06535.
- NADP + 6-O-phosphonato-alpha-D-glucopyranose ⇌ NADPH + H+ + 6-phospho-D-glucono-1-5-lactone in the cytosol. Glucose 6-Phosphate Dehydrogenase (G6P-A) (EC 1.1.1.49), encoded by edu:LIU_05285.
- Cobalt-precorrin 6B + 2 S-Adenosyl-L-methionine ⇌ Cobalt-precorrin 8 + CO2 + 2 S-Adenosyl-homocysteine + H+ in the cytosol. precorrin-6Y C5,15-methyltransferase (decarboxylating) (EC 2.1.1.132), encoded by mbg:BN140_1584.
- Pyruvate + 2-Hydroxyethyl-ThPP ⇌ TPP + (2S)-2-hydroxy-2-methyl-3-oxobutanoate in the cytosol. (S)-2-Acetolactate pyruvate-lyase (carboxylating) (EC 2.2.1.6), encoded by edu:LIU_10200.
- 2-Oxobutyrate + 2-Hydroxyethyl-ThPP ⇌ 2-Aceto-2-hydroxybutanoate + TPP in the cytosol. (S)-2-Aceto-2-hydroxybutanoate pyruvate-lyase (carboxylating) (EC 2.2.1.6), encoded by edu:LIU_10200.
- Pyruvate + 2-Hydroxyethyl-ThPP ⇌ TPP + ALCTT in the cytosol. 2-Acetolactate pyruvate-lyase (carboxylating) (EC 2.2.1.6), encoded by edu:LIU_10200.
- NADPH + H+ + 2-Aceto-2-hydroxybutanoate ⇌ H2O + NADP + 3MOP in the cytosol. Lumped Isoleucine Synthesis (EC 1.1.1.86, 4.2.1.9), no gene assigned.
- 4-Carboxy-4-hydroxy-2-oxoadipate ⇌ 4-Carboxy-2-oxo-3-hexenedioate + H2O in the cytosol. 4-Carboxy-4-hydroxy-2-oxoadipate hydro-lyase (EC 4.2.1.80), encoded by ebw:BWG_0239.
- tRNA uridine + C15812 + ATP ⇌ tRNA containing s2U + C15811 + PPi + AMP in the cytosol. [enzyme]-S-sulfanylcysteine:tRNA-uridine sulfurtransferase(ATP-hydrolysing) (EC 2.8.1.4), encoded by efc:EFAU004_00542.
- NADH + 2 H+ + Riboflavin ⇌ Reduced riboflavin + NAD in the cytosol. Reduced-Riboflavin:Nad+ Oxidoreductase (EC 1.5.1.30, 1.5.1.41), encoded by lje:BUE77_07795.
- NADH + FAD + H+ ⇌ FADH2 + NAD in the cytosol. Fadh2:Nad+ Oxidoreductase (EC 1.5.1.37), encoded by lje:BUE77_07795.
- D-Glucuronyl-N-acetyl-1,3-beta-D-galactosaminylproteoglycan + UDP-N-acetyl-D-galactosamine ⇌ N-Acetyl-beta-D-galactosaminyl-1,4-beta-D-glucuronyl-N-acetyl-1,3- beta-D-galactosaminylproteoglycan + UDP in the cytosol. Udp-N-Acetyl-D-Galactosamine:D-Glucuronyl-N-Acetyl-1,3-Beta-D-Galactosaminylproteoglycan Beta-1,4-N-Acetylgalactosaminyltransferase (EC 2.4.1.175), encoded by this:HZT40_01845.
- N-Acetyl-beta-D-galactosaminyl-(1->4)-beta-D- glucuronosylproteoglycan + UDPglucuronate ⇌ beta-D-Glucuronosyl-(1->3)-N-acetyl-beta-D-galactosaminyl-(1->4)- beta-D-glucuronosylproteoglycan + UDP in the cytosol. Alpha-D-Glucuronate:N-Acetyl-Beta-D-Galactosaminyl-(1->4)-Beta-D-Glucuronosyl-Proteoglycan 3-Beta-Glucuronosyltransferase (EC 2.4.1.226), encoded by this:HZT40_01845.
- H2O + ATP + Selenomethionine ⇌ Se-Adenosylselenomethionine + Phosphate + PPi + H+ in the cytosol. Atp:L-Selenomethione S-Adenosyltransferase (EC 2.5.1.6), encoded by edu:LIU_02505.
- strcoa + NADPH + O2 + 2 H+ ⇌ Octadecenoyl-CoA + 2 H2O + NADP in the cytosol. stearoyl-CoA desaturase (n-C18:0CoA -> n-C18:1CoA), no gene assigned.
- 8 H2O + 8 NAD + NADPH + 8 O2 + 8 CoA + Octadecenoyl-CoA ⇌ 8 NADH + NADP + 9 Acetyl-CoA + 8 H2O2 + 8 H+ in the cytosol. Fatty acid oxidation (double bond on even num. carbon), peroxisomal, no gene assigned.
- Carboxybiotin-carboxyl-carrier protein + Acetyl-CoA ⇌ Malonyl-CoA + Holo-[carboxylase] in the cytosol. Acetyl-Coa Carboxylase (Biotin-Dependent) (EC 6.4.1.2), encoded by ehr:EHR_14175 or edu:LIU_05785.
- 14 NADPH + Acetyl-CoA + 20 H+ + 7 Malonyl-CoA → 6 H2O + 14 NADP + 8 CoA + 7 CO2 + Palmitate in the cytosol. B-Ketoacyl Synthetase (Palmitate, N-C16:0), no gene assigned.
- 2-hexadecanoyl-sn-glycerol 3-phosphate + H2O ⇌ 2 H+ + Glycerol-3-phosphate + Palmitate in the cytosol. Lysophospholipase L2 (2-acylglycerophosphotidate, n-C16:0) (EC 3.1.1.5), no gene assigned.
- 2-tetradecanoyl-sn-glycerol 3-phosphate + H2O ⇌ 2 H+ + Glycerol-3-phosphate + Myristic acid in the cytosol. Lysophospholipase L2 (2-acylglycerophosphotidate, n-C14:0) (EC 3.1.1.5), no gene assigned.
- CDP-1,2-dihexadecanoylglycerol + Glycerol-3-phosphate ⇌ CMP + Phosphatidylglycerophosphate dihexadecanoyl in the cytosol. Phosphatidylglycerol synthase (n-C16:0) (EC 2.7.8.5), no gene assigned.
- 0.005 Phosphatidylglycerophosphate ditetradecanoyl + 0.005 Phosphatidylglycerophosphate dihexadecanoyl + 0.005 Phosphatidylglycerol dioctadecanoyl + 0.005 Diglucosyl-1,2 dipalmitoylglycerol + 0.005 Diglucosyl-1,2 dimyristoylglycerol + 0.005 Monoglucosyl-1,2 dipalmitoylglycerol + 0.005 Monoglucosyl-1,2 dimyristoylglycerol → Lipid in the cytosol. Lipid composition, no gene assigned.
- Glycerol-3-phosphate + CDP-1,2-ditetradecanoylglycerol ⇌ CMP + Phosphatidylglycerophosphate ditetradecanoyl in the cytosol. Phosphatidylglycerol synthase (n-C14:0) (EC 2.7.8.5), no gene assigned.
- H2O + 1,2-ditetradecanoyl-sn-glycerol 3-phosphate ⇌ H+ + Myristic acid + 2-tetradecanoyl-sn-glycerol 3-phosphate in the cytosol. Phospholipase A1 (phosphatidate, n-C14:0) (periplasm) (EC 3.1.1.32), no gene assigned.
- 1,2-dihexadecanoyl-sn-glycerol 3-phosphate + H2O ⇌ H+ + Palmitate + 2-hexadecanoyl-sn-glycerol 3-phosphate in the cytosol. Phospholipase A1 (phosphatidate, n-C16:0) (periplasm) (EC 3.1.1.32), no gene assigned.
- Acetyl-CoA + H+ + Malonyl-CoA ⇌ CoA + CO2 + Acetoacetyl-CoA in the cytosol. Acetyl-Coa:Malonyl-Coa C-Acetyltransferase (Decarboxylating) (EC 2.3.1.194), no gene assigned.
- ATP + H2CO3 + Holo-[carboxylase] ⇌ ADP + Phosphate + H+ + Carboxybiotin-carboxyl-carrier protein in the cytosol. biotin carboxylase (EC 6.3.4.14), encoded by edu:LIU_05780.
- L-2-Amino-4-(hydroxymethylphosphinyl)butanoate + Acetyl-CoA ⇌ N-Acetylphinothricin + CoA + H+ in the cytosol. acetyl-CoA:phosphinothricin N-acetyltransferase (EC 2.3.1.183), encoded by mmw:Mmwyl1_0488.
- 6 NADH + PPi + AMP + 7 Acetyl-CoA + 7 H+ + 6 FADH2 → Myristic acid + 6 H2O + ATP + 6 NAD + 7 CoA + 6 FAD in the cytosol. Fatty acid oxidation (tetradecanoate), no gene assigned.
- 5 NADH + PPi + AMP + 6 Acetyl-CoA + 6 H+ + 5 FADH2 → 5 H2O + ATP + 5 NAD + 6 CoA + 5 FAD + ddca in the cytosol. Fatty acid oxidation (Dodecanoate, Lauric Acid, C12:0), no gene assigned.
- 0.005 BIOT + 0.005 PAN + 0.005 Pyridoxol + 0.005 Folate + 0.005 Nicotinamide + 0.005 ABEE + 0.005 Riboflavin + 0.005 Thiamin + 0.005 Co2+ + 0.005 Mn2+ + 0.005 Mg + 0.005 Na+ + 0.005 Ca2+ + 0.005 Fe2+ + 0.005 K+ + 0.005 Cl- + 0.005 Acetyl-CoA + 0.0005 CoA + 0.0005 FAD + 0.005 NAD + 0.005 NADH + 0.005 NADP + 0.005 NADPH + 0.005 ATP + 0.005 ADP + 0.5 Phosphate + 0.005 PPi + 0.005 GTP + 0.005 GDP → Cofactor Pool in the cytosol. Cofactor Pool, no gene assigned.
- 40 H2O + 40 ATP + N2 + 12 Reduced-ferredoxins ⇌ 40 ADP + 40 Phosphate + 2 NH3 + 26 H+ + 3 H2 + 12 Oxidized-ferredoxins in the cytosol. rxn41598_c (EC 1.18.6.2), no gene assigned.
- Neurosporene + H2 → zeta-Carotene in the cytosol. Zeta Carotene Hydrogen Donor Oxygen Oxidoreductase, encoded by edu:LIU_01920.
- Fenchyl alcohol + NAD + H+ ⇌ (R)-(+)-Citronellal + NADH in the cytosol. alcohol dehydrogenase [NAD(P)+] (EC 1.1.1.71), no gene assigned.
- H2O + NADP + (R)-(+)-Citronellal ⇌ NADPH + Decanoate in the cytosol. Aldehyde Dehydrogenase [Nad(P)+] (EC 1.2.1.5), no gene assigned.
- 1,2-Diacyl-sn-glycerol dihexadecanoyl + ATP ⇌ ADP + 1,2-dihexadecanoyl-sn-glycerol 3-phosphate in the cytosol. diacylglycerol kinase (n-C16:0) (EC 2.7.1.107), no gene assigned.
- CDP-1,2-dihexadecanoylglycerol + H2O ⇌ CMP + H+ + 1,2-dihexadecanoyl-sn-glycerol 3-phosphate in the cytosol. CDP-Diacylglycerol pyrophostatase (n-C16:0) (EC 3.6.1.26), no gene assigned.
- 2 H2O + O2 + Urate → Allantoin + CO2 + H2O2 in the cytosol. uricase (EC 1.7.3.3), no gene assigned.
- 1,2-Diacyl-sn-glycerol ditetradecanoyl + ATP ⇌ 1,2-ditetradecanoyl-sn-glycerol 3-phosphate + ADP in the cytosol. diacylglycerol kinase (n-C14:0) (EC 2.7.1.107), no gene assigned.
- CDP-1,2-ditetradecanoylglycerol + H2O ⇌ CMP + H+ + 1,2-ditetradecanoyl-sn-glycerol 3-phosphate in the cytosol. CDP-Diacylglycerol pyrophostatase (n-C14:0) (EC 3.6.1.26), no gene assigned.
- UDP-glucose + 1,2-Diacyl-sn-glycerol ditetradecanoyl ⇌ UDP + Monoglucosyl-1,2 dimyristoylglycerol in the cytosol. myristoyl-UDP-glucosyltransferase (monoglucosyl), no gene assigned.
- UDP-glucose + Monoglucosyl-1,2 dimyristoylglycerol ⇌ UDP + Diglucosyl-1,2 dimyristoylglycerol in the cytosol. myristoyl-UDP-glucosyltransferase (diglucosyl), no gene assigned.
- ABEE + O2 + 2 H+ + NADH-P-OR-NOP ⇌ H2O + CO2 + p-Aminophenol + NAD(P)+ in the cytosol. 4-Aminobenzoate Hydroxylase (EC 1.14.13.27), no gene assigned.
- 2 NO + NADH-P-OR-NOP + 2 O2 ⇌ 2 Nitrate + NAD(P)+ + H+ in the cytosol. Nitric Oxide,Nad(P)H:Oxygen Oxidoreductase (EC 1.14.12.17), no gene assigned.
- H2O [extracellular] + 3 Na+ [extracellular] + ATP [cytosol] + 2 K+ [extracellular] ⇌ 2 K+ [cytosol] + 3 Na+ [cytosol] + ADP [cytosol] + Phosphate [cytosol] + H+ [cytosol]. Sodium Pump (EC 3.6.3.9, 7.2.2.l), no gene assigned.
- UDP-glucose + 1,2-Diacyl-sn-glycerol dihexadecanoyl ⇌ UDP + Monoglucosyl-1,2 dipalmitoylglycerol in the cytosol. palmitoyl-UDP-glucosyltransferase (monoglucosyl), no gene assigned.
- UDP-glucose + Monoglucosyl-1,2 dipalmitoylglycerol ⇌ UDP + Diglucosyl-1,2 dipalmitoylglycerol in the cytosol. palmitoyl-UDP-glucosyltransferase (diglucosyl), no gene assigned.
- CTP + Mevalonic acid ⇌ H+ + CDP + 5-phosphomevalonate in the cytosol. mevalonate kinase (ctp), no gene assigned.
- 0.5 CTP + 0.5 UTP + 2 ATP + 0.5 GTP + H2O → RNA transcription + 2 ADP + 2 Phosphate + PPi in the cytosol. RNA transcription, no gene assigned.
- H2O + UDPMurAc(oyl-L-Ala-D-gamma-Glu-L-Lys-D-Ala-D-Ala) ⇌ UDP-N-acetylmuramoyl-L-alanyl-D-glutamyl-L-lysyl-D-alanine + D-Alanine in the cytosol. UDP-N-acetylmuramoyl-L-alanyl-gamma-D-glutamyl-L-lysyl-D-alanyl-D-alanine carboxypeptidase, no gene assigned.
- H2O + UDP-N-acetylmuramoyl-L-alanyl-D-glutamyl-L-lysyl-D-alanyl-D-alanine ⇌ UDP-N-acetylmuramoyl-L-alanyl-D-glutamyl-L-lysyl-D-alanine + D-Alanine in the cytosol. Udp-N-Acetylmuramoyl-L-Alanyl-Gamma-D-Glutamyl-L-Lysyl-D-Alanyl-D-Alanine Carboxypeptidase (EC 3.4.17.8), no gene assigned.
- 1-octadecanoyl-sn-glycerol 3-phosphate + H+ + strcoa ⇌ 1,2-dioctadecanoyl-sn-glycerol 3-phosphate + CoA in the cytosol. stearoyl-1-acylglycerol-3-phosphate O-acyltransferase (EC 2.3.1.51), no gene assigned.
- cardiolipin tetraoctadecanoyl + H2O ⇌ 1,2-dioctadecanoyl-sn-glycerol 3-phosphate + Phosphatidylglycerol dioctadecanoyl in the cytosol. cardiolipin hydrolase (periplasm, n-C18:0), no gene assigned.
- 2 Phosphatidylglycerol dioctadecanoyl ⇌ cardiolipin tetraoctadecanoyl + Glycerol in the cytosol. cardiolipin synthase (periplasmic, n-C18:0), no gene assigned.
- 3 Reduced-flavodoxins + 4 O2 + 2 L-Arginine + 4 H+ ⇌ 3 Oxidized-flavodoxins + 4 H2O + 2 Citrulline + 2 NO in the cytosol. rxn40643_c (EC 1.14.14.47), no gene assigned.
- NADH + 2 O2 + 2 NO → NAD + H+ + 2 Nitrate in the cytosol. nitric oxide, NAD(P)H2:oxygen oxidoreductase (EC 1.14.12.17), no gene assigned.
- H2O + 5-Methyltetrahydrofolate → 4 H+ + 10-Formyltetrahydrofolate in the cytosol. Methenyltetrahydrofolate cyclohydrolase (EC 3.5.4.9), no gene assigned.
- N-Acetyl-beta-D-mannosaminyl-1,4-N-acetyl-D- glucosaminyldiphosphoundecaprenol + CDPglycerol → CMP + Teichoic acid in the cytosol. Teichoic acid biosynthesis, no gene assigned.
- 0.05 Teichoic acid + 1.5 generic peptidoglycan (mass) → Cell Wall polymer in the cytosol. Gram positive cell wall biosynthesis, no gene assigned.
- dATP + 0.5 dCTP + TTP + 0.5 dGTP + 4 ATP + H2O → DNA replication + 4 ADP + 4 Phosphate + PPi in the cytosol. DNA replication, no gene assigned.
- Benzoate + NADH + O2 → NAD + CO2 + Catechol in the cytosol. Benzoate,NADH:oxygen oxidoreductase (1,2-hydroxylating, (EC 1.14.12.10), no gene assigned.
- Undecaprenyl-diphospho-N-acetylmuramoyl-(N-acetylglucosamine)-L-alanyl-gamma-D-glutamyl-L-lysyl-D-alanyl-D-alanine + Undecaprenyl-diphospho-N-acetylmuramoyl--N-acetylglucosamine-L-ala-D-glu-meso-2-6-diaminopimeloyl-D-ala-D-ala + 4 ATP + H2O → generic peptidoglycan (mass) + Bactoprenyl diphosphate + 0.5 D-Alanine + 4 ADP + 4 Phosphate in the cytosol. Peptidoglycan synthesis, no gene assigned.

Genes: cvi:CV_0290, edu:LIU_08225, dgi:Desgi_2643, edu:LIU_01945, asu:Asuc_0951, edu:LIU_08045, noh:G5V57_16060, nmv:NITMOv2_0338, gak:X907_0578, rpe:RPE_1761, pmob:HG718_01310, fer:FNB15_04195, aot:AcetOri_orf00361, lros:LROSL1_0248, reh:H16_B1699, esi:Exig_1536, edu:LIU_01925, lagg:B0E33_10030, edu:LIU_08355, asoc:CB4_03438, mmh:Mmah_1021, cpaf:C6V80_04745, kst:KSMBR1_1896, gba:J421_2715, gtl:EP073_00665, edu:LIU_06715, edu:LIU_01480, edu:LIU_04590, edu:LIU_10755, edu:LIU_10750, ega:AL523_17220, sof:NCTC11214_02786, efm:M7W_1567, edu:LIU_12405, edu:LIU_04495, edu:LIU_01105, edu:LIU_01100, edu:LIU_12080, mro:MROS_1678, top:TOPB45_1404, noh:G5V57_13670, edu:LIU_12465, edu:LIU_13275, brj:BKD03_05505, edu:LIU_05715, dal:Dalk_2742, csr:Cspa_c13420, edu:LIU_12125, ssg:Selsp_1150, rhj:HZY79_12550, edu:LIU_08430, saci:Sinac_5390, tpi:TREPR_0229, edu:LIU_13050, edu:LIU_07590, mgy:MGMSRv2__0393, edu:LIU_06470, edu:LIU_08025, now:GBF35_11770, noa:BKM31_32915, tsn:W908_07500, edu:LIU_07070, ehr:EHR_14175, edu:LIU_05785, ehr:EHR_08955, emu:EMQU_2846, rsa:RSal33209_0845, edu:LIU_09235, ega:AL523_16740, vbs:EGM51_15505, edu:LIU_07465, edu:LIU_00260, psf:PSE_3210, thin:CRN91_03465, edu:LIU_09900, edu:LIU_05520, edu:LIU_07060, ehr:EHR_12865, edu:LIU_01920, edu:LIU_13410, git:C6V83_07625, rpc:RPC_0660, ssr:SALIVB_1124, scp:HMPREF0833_11374, cdj:BFC22_03470, stn:STND_1949, bcx:BCA_2566, ehr:EHR_09650, edu:LIU_11365, stc:str2006, roc:HF520_02550, ehr:EHR_06535, edu:LIU_05285, scla:SCLARK_001808, edu:LIU_05780, bum:AXG89_20475, mbg:BN140_1584, edu:LIU_09225, alus:STSP2_02529, edu:LIU_09230, lrs:PX52LOC_03356, edu:LIU_10200, ebw:BWG_0239, mmw:Mmwyl1_0488, efc:EFAU004_00542, lje:BUE77_07795, this:HZT40_01845, edu:LIU_02505